Biotin metabolism in Methanomethylovorans hollandica (strain DSM 15978 / NBRC 107637 / DMS1)
Subsystem of Path2Models BMID000000142462, a genome-scale metabolic model of Methanomethylovorans hollandica (strain DSM 15978 / NBRC 107637 / DMS1). It holds 4 reactions and 2 genes.
The model assigns no subsystems; reactions are grouped by the KEGG pathway of their KEGG reaction, so a group may be only a fragment of its pathway. Arrows are two-way because the pipeline did not curate directions.

reaction | equation | compartment | EC | gene rule | PMID
Biotinyl-5'-AMP:apo-[carboxylase] ligase (AMP-forming) | H(+) + AMP + Holo-[carboxylase] <=> biotinyl-5'-AMP + Apo-[carboxylase] | intracellular | 6.3.4.10, 6.3.4.11, 6.3.4.15, 6.3.4.9 | METHO_RS03835 [Metho_0791] | -
biotin:CoA ligase (AMP-forming) | H(+) + ATP + biotin <=> diphosphate(3-) + biotinyl-5'-AMP | intracellular | 6.2.1.11, 6.3.4.10, 6.3.4.11, 6.3.4.15, 6.3.4.9 | METHO_RS03835 [Metho_0791] | -
3-hydroxyglutaryl-[acp]-methyl-ester:NADP+ oxidoreductase | H(+) + NADPH + 3-Ketoglutaryl-[acp] methyl ester <=> NADP(+) + 3-Hydroxyglutaryl-[acp] methyl ester | intracellular | 1.1.1.100 | METHO_RS11750 [Metho_2449] | -
3-hydroxypimeloyl-[acp]-methyl-ester:NADP+ oxidoreductase | H(+) + NADPH + 3-Ketopimeloyl-[acp] methyl ester <=> NADP(+) + 3-Hydroxypimeloyl-[acp] methyl ester | intracellular | 1.1.1.100 | METHO_RS11750 [Metho_2449] | -